One subsystem of Path2Models BMID000000140398, a genome-scale metabolic model of Spirochaeta thermophila (strain ATCC 49972 / DSM 6192 / RI 19.B1): 32 reactions and 46 genes.
The model assigns no subsystems; reactions are grouped by the KEGG pathway of their KEGG reaction, so a group may be only a fragment of its pathway. Arrows are two-way because the pipeline did not curate directions.

1. (S)-malate hydro-lyase (fumarate-forming), EC 4.2.1.2
   H2O + fumarate(2-) ⇌ (S)-malate  (intracellular)
   Genes: STHERM_c20680 or MetaCyc_GI3Y_2067_MONOMER
   KEGG R01082

2. (S)-Malate:NADP+ oxidoreductase(oxaloacetate-decarboxylating), EC 1.1.1.38, 1.1.1.39, 1.1.1.40, 4.1.1.3
   CO(2) + pyruvate + NADPH ⇌ NADP(+) + (S)-malate  (intracellular)
   Genes: STHERM_c06230 or MetaCyc_GI3Y_623_MONOMER
   KEGG R00216

3. (S)-malate:NAD+ oxidoreductase (decarboxylating), EC 1.1.1.38, 1.1.1.39, 1.1.1.40, 4.1.1.3
   NAD(+) + (S)-malate ⇌ NADH(2-) + CO(2) + pyruvate  (intracellular)
   Genes: STHERM_c06230 or MetaCyc_GI3Y_623_MONOMER
   KEGG R00214

4. pyruvate:thiamin diphosphate acetaldehydetransferase (decarboxylating), EC 1.2.4.1, 2.2.1.6, 4.1.1.1
   H(+) + H(+) + pyruvate + Thiamine diphosphate ⇌ CO(2) + 2-Hydroxyethyl-ThPP  (intracellular)
   Genes: STHERM_c19610 or STHERM_c19620 or STHERM_c17170 or STHERM_c17180 or STHERM_c08240 or STHERM_c14890 or STHERM_c19600 or MetaCyc_GI3Y_1960_MONOMER or MetaCyc_GI3Y_1961_MONOMER
   KEGG R00014

5. R03270, EC 1.2.4.1
   H(+) + [Dihydrolipoyllysine-residue acetyltransferase] S-acetyldihydrolipoyllysine + Thiamine diphosphate ⇌ 2-Hydroxyethyl-ThPP + Enzyme N6-(lipoyl)lysine  (intracellular)
   Genes: STHERM_c19610 or STHERM_c19620 or STHERM_c08240 or STHERM_c14890 or STHERM_c19600
   KEGG R03270

6. enzyme N6-(dihydrolipoyl)lysine:NAD+ oxidoreductase, EC 1.8.1.4
   H(+) + NADH(2-) + Enzyme N6-(lipoyl)lysine ⇌ dihydrolipoylprotein + NAD(+)  (intracellular)
   Genes: STHERM_c14890 or STHERM_c08250 or STHERM_c19760 or STHERM_c08240 or STHERM_c19600 or STHERM_c19610 or STHERM_c19620
   KEGG R07618

7. acetyl-CoA:enzyme N6-(dihydrolipoyl)lysine S-acetyltransferase, EC 2.3.1.12
   dihydrolipoylprotein + acetyl-CoA(4-) ⇌ CoA + [Dihydrolipoyllysine-residue acetyltransferase] S-acetyldihydrolipoyllysine  (intracellular)
   Genes: STHERM_c08240 or STHERM_c19600 or STHERM_c14890 or STHERM_c19610 or STHERM_c19620
   KEGG R02569

8. (R)-Lactate:NAD+ oxidoreductase, EC 1.1.1.28
   H(+) + NADH(2-) + pyruvate ⇌ (R)-lactate + NAD(+)  (intracellular)
   Genes: STHERM_c05590 or MetaCyc_GI3Y_559_MONOMER
   KEGG R00704

9. (S)-malate:NAD+ oxidoreductase, EC 1.1.1.299, 1.1.1.37, 1.1.1.38
   H(+) + NADH(2-) + oxaloacetate ⇌ NAD(+) + (S)-malate  (intracellular)
   Genes: MetaCyc_GI3Y_218_MONOMER
   KEGG R00342

10. Acetaldehyde:NAD+ oxidoreductase, EC 1.17.1.4, 1.2.1.18, 1.2.1.19, 1.2.1.21, 1.2.1.22, 1.2.1.24, 1.2.1.28, 1.2.1.3, 1.2.1.31, 1.2.1.32, 1.2.1.36, 1.2.1.39, 1.2.1.41, 1.2.1.46, 1.2.1.47, 1.2.1.48, 1.2.1.5, 1.2.1.69, 1.2.1.8, 1.5.1.12
   H2O + acetaldehyde + NAD(+) ⇌ 2 H(+) + NADH(2-) + acetate  (intracellular)
   KEGG R00710

11. ATP:acetate phosphotransferase, EC 2.7.2.1, 2.7.2.15
   acetyl phosphate(2-) + ADP ⇌ acetate + ATP  (intracellular)
   Genes: STHERM_c18290 or MetaCyc_GI3Y_1828_MONOMER
   KEGG R00315

12. Acetyl phosphate phosphohydrolase, EC 3.6.1.7
   H2O + acetyl phosphate(2-) ⇌ H(+) + acetate + phosphate  (intracellular)
   Genes: STHERM_c20090
   KEGG R00317

13. diphosphate:acetate phosphotransferase, EC 2.7.2.12
   acetyl phosphate(2-) + phosphate ⇌ diphosphate(3-) + acetate  (intracellular)
   Genes: STHERM_c18290
   KEGG R00320

14. ATP:pyruvate,phosphate phosphotransferase, EC 2.7.9.1
   pyruvate + ATP + phosphate ⇌ H(+) + diphosphate(3-) + AMP + phosphoenolpyruvate  (intracellular)
   Genes: STHERM_c04570 or MetaCyc_GI3Y_457_MONOMER
   KEGG R00206

15. ATP:pyruvate 2-O-phosphotransferase, EC 2.7.1.40
   pyruvate + ATP ⇌ H(+) + ADP + phosphoenolpyruvate  (intracellular)
   Genes: STHERM_c01140 or STHERM_c17330 or MetaCyc_GI3Y_114_MONOMER
   KEGG R00200

16. GTP:oxaloacetate carboxy-lyase (adding GTP;phosphoenolpyruvate-forming), EC 4.1.1.32
   H(+) + oxaloacetate + GTP ⇌ CO(2) + GDP(2-) + phosphoenolpyruvate  (intracellular)
   Genes: STHERM_c21600 or MetaCyc_GI3Y_2159_MONOMER
   KEGG R00431

17. ITP:oxaloacetate carboxy-lyase (adding ITP; phosphoenolpyruvate-forming), EC 4.1.1.32, 4.1.1.49
   H(+) + CO(2) + phosphoenolpyruvate + IDP ⇌ ITP(3-) + oxaloacetate  (intracellular)
   Genes: STHERM_c21600
   KEGG R00726

18. Pyruvate:carbon-dioxide ligase (ADP-forming), EC 6.4.1.1
   pyruvate + ATP + bicarbonate ⇌ H(+) + oxaloacetate + ADP + phosphate  (intracellular)
   Genes: STHERM_c21570 or STHERM_c21560 or STHERM_c21580 or MetaCyc_GI3Y_2156_MONOMER or MetaCyc_GI3Y_857_MONOMER
   KEGG R00344

19. oxaloacetate carboxy-lyase (pyruvate-forming), EC 1.1.1.38, 1.1.1.40, 4.1.1.-, 4.1.1.3
   H(+) + oxaloacetate ⇌ CO(2) + pyruvate  (intracellular)
   Genes: STHERM_c21560 or STHERM_c21580 or STHERM_c21570 or MetaCyc_GI3Y_2157_MONOMER
   KEGG R00217, R00219

20. pyruvate:ferredoxin 2-oxidoreductase (CoA-acetylating), EC 1.2.7.-, 1.2.7.1
   H(+) + CO(2) + reduced ferredoxin + acetyl-CoA(4-) ⇌ CoA + oxidized ferredoxin + pyruvate  (intracellular)
   Genes: STHERM_c08240 or STHERM_c14890 or STHERM_c19600 or STHERM_c19610 or STHERM_c19620 or STHERM_c16630
   KEGG R01196

21. NTP:pyruvate O2-phosphotransferase, EC 2.7.1.40
   pyruvate + ribonucleoside triphosphate ⇌ ribonucleoside diphosphate + phosphoenolpyruvate  (intracellular)
   Genes: STHERM_c01140
   KEGG R02320

22. ATP:oxaloacetate carboxy-lyase (transphosphorylating;phosphoenolpyruvate-forming), EC 4.1.1.49
   CO(2) + ADP + phosphoenolpyruvate ⇌ ATP + oxaloacetate  (intracellular)
   Genes: STHERM_c21600 or MetaCyc_GI3Y_2159_MONOMER
   KEGG R00341

23. phosphate:oxaloacetate carboxy-lyase (adding phosphate;phosphoenolpyruvate-forming), EC 4.1.1.31
   H(+) + oxaloacetate + phosphate ⇌ CO(2) + H2O + phosphoenolpyruvate  (intracellular)
   Genes: STHERM_c21600
   KEGG R00345

24. diphosphate:oxaloacetate carboxy-lyase (transphosphorylating;phosphoenolpyruvate-forming), EC 4.1.1.38
   CO(2) + phosphoenolpyruvate + phosphate ⇌ diphosphate(3-) + oxaloacetate  (intracellular)
   Genes: MetaCyc_GI3Y_2159_MONOMER
   KEGG R00346

25. ATP:pyruvate,water phosphotransferase, EC 2.7.9.2
   H2O + pyruvate + ATP ⇌ 2 H(+) + AMP + phosphoenolpyruvate + phosphate  (intracellular)
   Genes: STHERM_c01140 or MetaCyc_GI3Y_457_MONOMER
   KEGG R00199

26. Acetyl-CoA:formate C-acetyltransferase, EC 1.97.1.4, 2.3.1.54
   CoA + pyruvate ⇌ acetyl-CoA(4-) + formate  (intracellular)
   Genes: STHERM_c08240 or STHERM_c14890 or STHERM_c19600 or STHERM_c19610 or STHERM_c19620
   KEGG R00212

27. acetyl-CoA:3-methyl-2-oxobutanoate C-acetyltransferase (thioester-hydrolysing, carboxymethyl-forming), EC 2.3.3.13, 4.1.3.12
   H2O + acetyl-CoA(4-) + 3-methyl-2-oxobutanoate ⇌ H(+) + CoA + (2S)-2-isopropylmalate(2-)  (intracellular)
   Genes: STHERM_c09420 or STHERM_c20780 or MetaCyc_GI3Y_2077_MONOMER
   KEGG R01213

28. acetyl-CoA:2-oxoglutarate C-acetyltransferase (thioester-hydrolysing, carboxymethyl forming), EC 2.3.3.14, 4.1.3.21
   H2O + 2-oxoglutarate + acetyl-CoA(4-) ⇌ H(+) + (2R)-homocitrate + CoA  (intracellular)
   Genes: STHERM_c03410 or MetaCyc_GI3Y_341_MONOMER
   KEGG R00271

29. acetyl-CoA:phosphate acetyltransferase, EC 2.3.1.8
   CoA + acetyl phosphate(2-) ⇌ acetyl-CoA(4-) + phosphate  (intracellular)
   Genes: STHERM_c08690 or MetaCyc_GI3Y_869_MONOMER
   KEGG R00230

30. Acetyl-CoA:carbon-dioxide ligase (ADP-forming), EC 6.4.1.2
   H(+) + malonyl-CoA(5-) + ADP + phosphate ⇌ acetyl-CoA(4-) + ATP + bicarbonate  (intracellular)
   Genes: STHERM_c08560 or STHERM_c08570 or STHERM_c08580 or STHERM_c08590
   KEGG R00742

31. acetaldehyde:NAD+ oxidoreductase (CoA-acetylating), EC 1.2.1.10
   H(+) + NADH(2-) + acetyl-CoA(4-) ⇌ CoA + acetaldehyde + NAD(+)  (intracellular)
   KEGG R00228

32. (S)-Lactate:NAD+ oxidoreductase, EC 1.1.1.27
   H(+) + NADH(2-) + pyruvate ⇌ (S)-lactate + NAD(+)  (intracellular)
   Genes: MetaCyc_GI3Y_218_MONOMER
   KEGG R00703

Subsystem: Pyruvate metabolism